EMBL GEMs Treponema denticola ATCC 35405: Transport, Inner Membrane
Organism: Treponema denticola ATCC 35405
76 reactions and 29 genes.
The model file names no subsystems; reactions are grouped by the subsystem or pathway that their identifiers have in BiGG, VMH, KEGG or MetaCyc, so a group may be only a fragment of its pathway.

reaction | equation | compartment | EC | gene rule | PMID
1,2 diacylglycerol transport via flipping (periplasm to cytoplasm, n-C12:0) | 1,2-Diacyl-sn-glycerol (didodecanoyl, n-C12:0) [periplasm] -> 1,2-Diacyl-sn-glycerol (didodecanoyl, n-C12:0) [cytosol] | several | - | - | -
1,2 diacylglycerol transport via flipping (periplasm to cytoplasm, n-C14:0) | 1,2-Diacyl-sn-glycerol (ditetradecanoyl, n-C14:0) [periplasm] -> 1,2-Diacyl-sn-glycerol (ditetradecanoyl, n-C14:0) [cytosol] | several | - | - | -
1,2 diacylglycerol transport via flipping (periplasm to cytoplasm, n-C16:0) | 1,2-Diacyl-sn-glycerol (dihexadecanoyl, n-C16:0) [periplasm] -> 1,2-Diacyl-sn-glycerol (dihexadecanoyl, n-C16:0) [cytosol] | several | - | - | -
1,2 diacylglycerol transport via flipping (periplasm to cytoplasm, n-C16:1) | 1,2-Diacyl-sn-glycerol (dihexadec-9-enoyl, n-C16:1) [periplasm] -> 1,2-Diacyl-sn-glycerol (dihexadec-9-enoyl, n-C16:1) [cytosol] | several | - | - | -
1,2 diacylglycerol transport via flipping (periplasm to cytoplasm, n-C18:1) | 1,2-Diacyl-sn-glycerol (dioctadec-11-enoyl, n-C18:1) [periplasm] -> 1,2-Diacyl-sn-glycerol (dioctadec-11-enoyl, n-C18:1) [cytosol] | several | - | - | -
2-Acyl-sn-glycero-3-phosphoethanolamine (n-C12:0) transporter via facilitated diffusion (periplasm) | 2-Acyl-sn-glycero-3-phosphoethanolamine (n-C12:0) [periplasm] -> 2-Acyl-sn-glycero-3-phosphoethanolamine (n-C12:0) [cytosol] | several | - | - | -
2-Acyl-sn-glycero-3-phosphoethanolamine (n-C14:0) transporter via facilitated diffusion (periplasm) | 2-Acyl-sn-glycero-3-phosphoethanolamine (n-C14:0) [periplasm] -> 2-Acyl-sn-glycero-3-phosphoethanolamine (n-C14:0) [cytosol] | several | - | - | -
2-Acyl-sn-glycero-3-phosphoethanolamine (n-C14:1) transporter via facilitated diffusion (periplasm) | 2-Acyl-sn-glycero-3-phosphoethanolamine (n-C14:1) [periplasm] -> 2-Acyl-sn-glycero-3-phosphoethanolamine (n-C14:1) [cytosol] | several | - | - | -
2-Acyl-sn-glycero-3-phosphoethanolamine (n-C16:0) transporter via facilitated diffusion (periplasm) | 2-Acyl-sn-glycero-3-phosphoethanolamine (n-C16:0) [periplasm] -> 2-Acyl-sn-glycero-3-phosphoethanolamine (n-C16:0) [cytosol] | several | - | - | -
2-Acyl-sn-glycero-3-phosphoethanolamine (n-C16:1) transporter via facilitated diffusion (periplasm) | 2-Acyl-sn-glycero-3-phosphoethanolamine (n-C16:1) [periplasm] -> 2-Acyl-sn-glycero-3-phosphoethanolamine (n-C16:1) [cytosol] | several | - | - | -
2-Acyl-sn-glycero-3-phosphoethanolamine (n-C18:0) transporter via facilitated diffusion (periplasm) | 2-Acyl-sn-glycero-3-phosphoethanolamine (n-C18:0) [periplasm] -> 2-Acyl-sn-glycero-3-phosphoethanolamine (n-C18:0) [cytosol] | several | - | - | -
2-Acyl-sn-glycero-3-phosphoethanolamine (n-C18:1) transporter via facilitated diffusion (periplasm) | 2-Acyl-sn-glycero-3-phosphoethanolamine (n-C18:1) [periplasm] -> 2-Acyl-sn-glycero-3-phosphoethanolamine (n-C18:1) [cytosol] | several | - | - | -
2-Acyl-sn-glycero-3-phosphoglycerol (n-C12:0) transporter via facilitated diffusion (periplasm) | 2-Acyl-sn-glycero-3-phosphoglycerol (n-C12:0) [periplasm] -> 2-Acyl-sn-glycero-3-phosphoglycerol (n-C12:0) [cytosol] | several | - | - | -
2-Acyl-sn-glycero-3-phosphoglycerol (n-C14:0) transporter via facilitated diffusion (periplasm) | 2-Acyl-sn-glycero-3-phosphoglycerol (n-C14:0) [periplasm] -> 2-Acyl-sn-glycero-3-phosphoglycerol (n-C14:0) [cytosol] | several | - | - | -
2-Acyl-sn-glycero-3-phosphoglycerol (n-C14:1) transporter via facilitated diffusion (periplasm) | 2-Acyl-sn-glycero-3-phosphoglycerol (n-C14:1) [periplasm] -> 2-Acyl-sn-glycero-3-phosphoglycerol (n-C14:1) [cytosol] | several | - | - | -
2-Acyl-sn-glycero-3-phosphoglycerol (n-C16:0) transporter via facilitated diffusion (periplasm) | 2-Acyl-sn-glycero-3-phosphoglycerol (n-C16:0) [periplasm] -> 2-Acyl-sn-glycero-3-phosphoglycerol (n-C16:0) [cytosol] | several | - | - | -
2-Acyl-sn-glycero-3-phosphoglycerol (n-C16:1) transporter via facilitated diffusion (periplasm) | 2-Acyl-sn-glycero-3-phosphoglycerol (n-C16:1) [periplasm] -> 2-Acyl-sn-glycero-3-phosphoglycerol (n-C16:1) [cytosol] | several | - | - | -
2-Acyl-sn-glycero-3-phosphoglycerol (n-C18:0) transporter via facilitated diffusion (periplasm) | 2-Acyl-sn-glycero-3-phosphoglycerol (n-C18:0) [periplasm] -> 2-Acyl-sn-glycero-3-phosphoglycerol (n-C18:0) [cytosol] | several | - | - | -
2-Acyl-sn-glycero-3-phosphoglycerol (n-C18:1) transporter via facilitated diffusion (periplasm) | 2-Acyl-sn-glycero-3-phosphoglycerol (n-C18:1) [periplasm] -> 2-Acyl-sn-glycero-3-phosphoglycerol (n-C18:1) [cytosol] | several | - | - | -
Na+/Acetate symport (periplasm) | Acetate [periplasm] + Sodium [periplasm] <-> Acetate [cytosol] + Sodium [cytosol] | several | - | - | -
Adenine transport via proton symport (reversible) (periplasm) | Adenine [periplasm] + H+ [periplasm] <-> Adenine [cytosol] + H+ [cytosol] | several | - | NP_971966.1 | -
Adenosine transport in via proton symport (periplasm) | Adenosine [periplasm] + H+ [periplasm] <-> Adenosine [cytosol] + H+ [cytosol] | several | - | - | -
D-alanyl-D-alanine (DalaDala) transport via ABC system (periplasm) | ATP [cytosol] + H2O [cytosol] + D-Alanyl-D-alanine [periplasm] -> ADP [cytosol] + D-Alanyl-D-alanine [cytosol] + H+ [cytosol] + Phosphate [cytosol] | several | - | (NP_971008.1 and NP_971009.1 and NP_971012.1 and NP_971595.1 and NP_971878.1) or (NP_971009.1 and NP_971012.1 and NP_971595.1 and NP_971878.1 and NP_971882.1) or (NP_971012.1 and NP_971595.1 and NP_971878.1 and NP_971881.1 and NP_971882.1) | -
Arginine/agmatine antiport (periplasm) | Agmatine [cytosol] + L-Arginine [periplasm] <-> L-Arginine [cytosol] + Agmatine [periplasm] | several | - | NP_971059.1 | -
L-Cysteinylglycine (Cys-Gly) transport via ABC system (periplasm) | ATP [cytosol] + H2O [cytosol] + Cys-Gly [periplasm] -> ADP [cytosol] + Cys-Gly [cytosol] + H+ [cytosol] + Phosphate [cytosol] | several | - | (NP_971008.1 and NP_971009.1 and NP_971012.1 and NP_971595.1 and NP_971878.1) or (NP_971009.1 and NP_971012.1 and NP_971595.1 and NP_971878.1 and NP_971882.1) or (NP_971012.1 and NP_971595.1 and NP_971878.1 and NP_971881.1 and NP_971882.1) | -
CO2 transporter via diffusion (periplasm) | CO2 [periplasm] <-> CO2 [cytosol] | several | - | none (spontaneous) | -
L-cysteine export via ABC system (cytoplasm to periplasm) | ATP [cytosol] + L-Cysteine [cytosol] + H2O [cytosol] -> ADP [cytosol] + H+ [cytosol] + Phosphate [cytosol] + L-Cysteine [periplasm] | several | 3.6.3.21 | (NP_970801.1 and NP_973157.1) or (NP_972603.1 and NP_973157.1) or (NP_973156.1 and NP_973157.1) | -
Cytidine transport in via proton symport (periplasm) | Cytidine [periplasm] + H+ [periplasm] <-> Cytidine [cytosol] + H+ [cytosol] | several | - | - | -
D-alanine transport in via proton symport (periplasm) | D-Alanine [periplasm] + H+ [periplasm] -> D-Alanine [cytosol] + H+ [cytosol] | several | - | - | -
D-galactose transport via ABC system (periplasm) | ATP [cytosol] + H2O [cytosol] + D-Galactose [periplasm] -> ADP [cytosol] + D-Galactose [cytosol] + H+ [cytosol] + Phosphate [cytosol] | several | 3.6.3.17 | NP_972815.1 and NP_972816.1 and NP_972817.1 | -
D-glucose transport via ABC system (periplasm) | ATP [cytosol] + H2O [cytosol] + D-Glucose [periplasm] -> ADP [cytosol] + D-Glucose [cytosol] + H+ [cytosol] + Phosphate [cytosol] | several | 3.6.3.17 | NP_972815.1 and NP_972816.1 and NP_972817.1 | -
D-gluconate transport via proton symport, reversible (periplasm) | D-Gluconate [periplasm] + H+ [periplasm] <-> D-Gluconate [cytosol] + H+ [cytosol] | several | - | NP_970823.1 | -
Glycerol transport via channel (periplasm) | Glycerol [cytosol] <-> Glycerol [periplasm] | several | - | none (spontaneous) | -
H2O transport via diffusion (periplasm) | H2O [periplasm] <-> H2O [cytosol] | several | - | none (spontaneous) | -
Hexanoate transport via proton symport, reversible (periplasm) | H+ [periplasm] + Hexanoate (n-C6:0) [periplasm] <-> H+ [cytosol] + Hexanoate (n-C6:0) [cytosol] | several | - | - | -
L-isoleucine reversible transport via proton symport (periplasm) | H+ [periplasm] + L-Isoleucine [periplasm] <-> H+ [cytosol] + L-Isoleucine [cytosol] | several | - | - | -
L-leucine transport via ABC system (periplasm) | ATP [cytosol] + H2O [cytosol] + L-Leucine [periplasm] -> ADP [cytosol] + H+ [cytosol] + L-Leucine [cytosol] + Phosphate [cytosol] | several | - | NP_972962.1 and NP_972963.1 and NP_972964.1 and NP_972965.1 | -
Methanol reversible transport via diffusion (periplasm) | Methanol [periplasm] <-> Methanol [cytosol] | several | - | none (spontaneous) | -
Nitrate transport in via proton symport (periplasm) | H+ [periplasm] + Nitrate [periplasm] -> H+ [cytosol] + Nitrate [cytosol] | several | - | - | -
Oxalate:Formate antiporter (periplasm) | Formate [cytosol] + Oxalate [periplasm] <-> Oxalate [cytosol] + Formate [periplasm] | several | - | - | -
Phosphatidate transport via ABC system (n-C12:0, periplasm) | ATP [cytosol] + H2O [cytosol] + 1,2-didodecanoyl-sn-glycerol 3-phosphate [cytosol] -> ADP [cytosol] + H+ [cytosol] + Phosphate [cytosol] + 1,2-didodecanoyl-sn-glycerol 3-phosphate [periplasm] | several | - | NP_972864.1 | -
Phosphatidate transport via ABC system (n-C14:0, periplasm) | ATP [cytosol] + H2O [cytosol] + 1,2-ditetradecanoyl-sn-glycerol 3-phosphate [cytosol] -> ADP [cytosol] + H+ [cytosol] + Phosphate [cytosol] + 1,2-ditetradecanoyl-sn-glycerol 3-phosphate [periplasm] | several | - | NP_972864.1 | -
Phosphatidate transport via ABC system (n-C16:1, periplasm) | ATP [cytosol] + H2O [cytosol] + 1,2-dihexadec-9-enoyl-sn-glycerol 3-phosphate [cytosol] -> ADP [cytosol] + H+ [cytosol] + Phosphate [cytosol] + 1,2-dihexadec-9-enoyl-sn-glycerol 3-phosphate [periplasm] | several | - | NP_972864.1 | -
Phosphatidate transport via ABC system (n-C18:1, periplasm) | ATP [cytosol] + H2O [cytosol] + 1,2-dioctadec-11-enoyl-sn-glycerol 3-phosphate [cytosol] -> ADP [cytosol] + H+ [cytosol] + Phosphate [cytosol] + 1,2-dioctadec-11-enoyl-sn-glycerol 3-phosphate [periplasm] | several | - | NP_972864.1 | -
Phosphatidylethanolamine transport via ABC system (n-C12:0, periplasm) | ATP [cytosol] + H2O [cytosol] + Phosphatidylethanolamine (didodecanoyl, n-C12:0) [cytosol] -> ADP [cytosol] + H+ [cytosol] + Phosphate [cytosol] + Phosphatidylethanolamine (didodecanoyl, n-C12:0) [periplasm] | several | - | NP_970973.1 or NP_972864.1 | -
Phosphatidylethanolamine transport via ABC system (n-C14:0, periplasm) | ATP [cytosol] + H2O [cytosol] + Phosphatidylethanolamine (ditetradecanoyl, n-C14:0) [cytosol] -> ADP [cytosol] + H+ [cytosol] + Phosphate [cytosol] + Phosphatidylethanolamine (ditetradecanoyl, n-C14:0) [periplasm] | several | - | NP_972864.1 | -
Phosphatidylethanolamine transport via ABC system (n-C14:1, periplasm) | ATP [cytosol] + H2O [cytosol] + Phosphatidylethanolamine (ditetradec-7-enoyl, n-C14:1) [cytosol] -> ADP [cytosol] + H+ [cytosol] + Phosphate [cytosol] + Phosphatidylethanolamine (ditetradec-7-enoyl, n-C14:1) [periplasm] | several | - | NP_972864.1 | -
Phosphatidylethanolamine transport via ABC system (n-C16:0, periplasm) | ATP [cytosol] + H2O [cytosol] + Phosphatidylethanolamine (dihexadecanoyl, n-C16:0) [cytosol] -> ADP [cytosol] + H+ [cytosol] + Phosphate [cytosol] + Phosphatidylethanolamine (dihexadecanoyl, n-C16:0) [periplasm] | several | - | NP_970973.1 or NP_972864.1 | -
Phosphatidylethanolamine transport via ABC system (n-C16:1, periplasm) | ATP [cytosol] + H2O [cytosol] + Phosphatidylethanolamine (dihexadec-9enoyl, n-C16:1) [cytosol] -> ADP [cytosol] + H+ [cytosol] + Phosphate [cytosol] + Phosphatidylethanolamine (dihexadec-9enoyl, n-C16:1) [periplasm] | several | - | NP_970973.1 or NP_972864.1 | -
Phosphatidylethanolamine transport via ABC system (n-C18:0, periplasm) | ATP [cytosol] + H2O [cytosol] + Phosphatidylethanolamine (dioctadecanoyl, n-C18:0) [cytosol] -> ADP [cytosol] + H+ [cytosol] + Phosphate [cytosol] + Phosphatidylethanolamine (dioctadecanoyl, n-C18:0) [periplasm] | several | - | NP_970973.1 or NP_972864.1 | -
Phosphatidylethanolamine transport via ABC system (n-C18:1, periplasm) | ATP [cytosol] + H2O [cytosol] + Phosphatidylethanolamine (dioctadec-11-enoyl, n-C18:1) [cytosol] -> ADP [cytosol] + H+ [cytosol] + Phosphate [cytosol] + Phosphatidylethanolamine (dioctadec-11-enoyl, n-C18:1) [periplasm] | several | - | NP_970973.1 or NP_972864.1 | -
Phosphatidylglycerol transport via ABC system (n-C12:0, periplasm) | ATP [cytosol] + H2O [cytosol] + Phosphatidylglycerol (didodecanoyl, n-C12:0) [cytosol] -> ADP [cytosol] + H+ [cytosol] + Phosphate [cytosol] + Phosphatidylglycerol (didodecanoyl, n-C12:0) [periplasm] | several | - | NP_972864.1 | -
Phosphatidylglycerol transport via ABC system (n-C14:0, periplasm) | ATP [cytosol] + H2O [cytosol] + Phosphatidylglycerol (ditetradecanoyl, n-C14:0) [cytosol] -> ADP [cytosol] + H+ [cytosol] + Phosphate [cytosol] + Phosphatidylglycerol (ditetradecanoyl, n-C14:0) [periplasm] | several | - | NP_972864.1 | -
Phosphatidylglycerol transport via ABC system (n-C14:1, periplasm) | ATP [cytosol] + H2O [cytosol] + Phosphatidylglycerol (ditetradec-7-enoyl, n-C14:1) [cytosol] -> ADP [cytosol] + H+ [cytosol] + Phosphate [cytosol] + Phosphatidylglycerol (ditetradec-7-enoyl, n-C14:1) [periplasm] | several | - | NP_972864.1 | -
Phosphatidylglycerol transport via ABC system (n-C16:0, periplasm) | ATP [cytosol] + H2O [cytosol] + Phosphatidylglycerol (dihexadecanoyl, n-C16:0) [cytosol] -> ADP [cytosol] + H+ [cytosol] + Phosphate [cytosol] + Phosphatidylglycerol (dihexadecanoyl, n-C16:0) [periplasm] | several | - | NP_972864.1 | -
Phosphatidylglycerol transport via ABC system (n-C16:1, periplasm) | ATP [cytosol] + H2O [cytosol] + Phosphatidylglycerol (dihexadec-9-enoyl, n-C16:1) [cytosol] -> ADP [cytosol] + H+ [cytosol] + Phosphate [cytosol] + Phosphatidylglycerol (dihexadec-9-enoyl, n-C16:1) [periplasm] | several | - | NP_972864.1 | -
Phosphatidylglycerol transport via ABC system (n-C18:0, periplasm) | ATP [cytosol] + H2O [cytosol] + Phosphatidylglycerol (dioctadecanoyl, n-C18:0) [cytosol] -> ADP [cytosol] + H+ [cytosol] + Phosphate [cytosol] + Phosphatidylglycerol (dioctadecanoyl, n-C18:0) [periplasm] | several | - | NP_972864.1 | -
Phosphatidylglycerol transport via ABC system (n-C18:1, periplasm) | ATP [cytosol] + H2O [cytosol] + Phosphatidylglycerol (dioctadec-11-enoyl, n-C18:1) [cytosol] -> ADP [cytosol] + H+ [cytosol] + Phosphate [cytosol] + Phosphatidylglycerol (dioctadec-11-enoyl, n-C18:1) [periplasm] | several | - | NP_972864.1 | -
Phosphatidylglycerophosphate transport via ABC system (n-C12:0, periplasm) | ATP [cytosol] + H2O [cytosol] + Phosphatidylglycerophosphate (didodecanoyl, n-C12:0) [cytosol] -> ADP [cytosol] + H+ [cytosol] + Phosphate [cytosol] + Phosphatidylglycerophosphate (didodecanoyl, n-C12:0) [periplasm] | several | - | NP_970973.1 or NP_972864.1 | -
Phosphatidylglycerophosphate transport via ABC system (n-C14:0, periplasm) | ATP [cytosol] + H2O [cytosol] + Phosphatidylglycerophosphate (ditetradecanoyl, n-C14:0) [cytosol] -> ADP [cytosol] + H+ [cytosol] + Phosphate [cytosol] + Phosphatidylglycerophosphate (ditetradecanoyl, n-C14:0) [periplasm] | several | - | NP_972864.1 | -
Phosphatidylglycerophosphate transport via ABC system (n-C14:1, periplasm) | ATP [cytosol] + H2O [cytosol] + Phosphatidylglycerophosphate (ditetradec-7-enoyl, n-C14:1) [cytosol] -> ADP [cytosol] + H+ [cytosol] + Phosphate [cytosol] + Phosphatidylglycerophosphate (ditetradec-7-enoyl, n-C14:1) [periplasm] | several | - | NP_972864.1 | -
Phosphatidylglycerophosphate transport via ABC system (n-C16:0, periplasm) | ATP [cytosol] + H2O [cytosol] + Phosphatidylglycerophosphate (dihexadecanoyl, n-C16:0) [cytosol] -> ADP [cytosol] + H+ [cytosol] + Phosphate [cytosol] + Phosphatidylglycerophosphate (dihexadecanoyl, n-C16:0) [periplasm] | several | - | NP_970973.1 or NP_972864.1 | -
Phosphatidylglycerophosphate transport via ABC system (n-C16:1, periplasm) | ATP [cytosol] + H2O [cytosol] + Phosphatidylglycerophosphate (dihexadec-9-enoyl, n-C16:1) [cytosol] -> ADP [cytosol] + H+ [cytosol] + Phosphate [cytosol] + Phosphatidylglycerophosphate (dihexadec-9-enoyl, n-C16:1) [periplasm] | several | - | NP_970973.1 or NP_972864.1 | -
Phosphatidylglycerophosphate transport via ABC system (n-C18:0, periplasm) | ATP [cytosol] + H2O [cytosol] + Phosphatidylglycerophosphate (dioctadecanoyl, n-C18:0) [cytosol] -> ADP [cytosol] + H+ [cytosol] + Phosphate [cytosol] + Phosphatidylglycerophosphate (dioctadecanoyl, n-C18:0) [periplasm] | several | - | NP_970973.1 or NP_972864.1 | -
Phosphatidylglycerophosphate transport via ABC system (n-C18:1, periplasm) | ATP [cytosol] + H2O [cytosol] + Phosphatidylglycerophosphate (dioctadec-11-enoyl, n-C18:1) [cytosol] -> ADP [cytosol] + H+ [cytosol] + Phosphate [cytosol] + Phosphatidylglycerophosphate (dioctadec-11-enoyl, n-C18:1) [periplasm] | several | - | NP_970973.1 or NP_972864.1 | -
Inorganic diphosphatase (one proton translocation) (periplasm) | H2O [cytosol] + Diphosphate [cytosol] -> 2 Phosphate [cytosol] + H+ [periplasm] | several | 3.6.1.1 | - | -
L-Prolinylglycine (Pro-Gly) transport via ABC system (periplasm) | ATP [cytosol] + H2O [cytosol] + L-Prolinylglycine [periplasm] -> ADP [cytosol] + H+ [cytosol] + Phosphate [cytosol] + L-Prolinylglycine [cytosol] | several | - | (NP_971008.1 and NP_971009.1 and NP_971012.1 and NP_971595.1 and NP_971878.1) or (NP_971009.1 and NP_971012.1 and NP_971595.1 and NP_971878.1 and NP_971882.1) or (NP_971012.1 and NP_971595.1 and NP_971878.1 and NP_971881.1 and NP_971882.1) | -
Salmochelin S4 transport via ABC system periplasm | ATP [cytosol] + H2O [cytosol] + Salmochelin-S4 [cytosol] -> ADP [cytosol] + H+ [cytosol] + Phosphate [cytosol] + Salmochelin-S4 [periplasm] | several | - | NP_970999.1 | -
Uracil transport in via proton symport (periplasm) | H+ [periplasm] + Uracil [periplasm] -> H+ [cytosol] + Uracil [cytosol] | several | - | NP_972851.1 | -
Uridine transport in via proton symport (periplasm) | H+ [periplasm] + Uridine [periplasm] <-> H+ [cytosol] + Uridine [cytosol] | several | - | - | -
Chromate transport via ABC system (periplasm) | ATP [cytosol] + H2O [cytosol] + Chromate [periplasm] -> ADP [cytosol] + H+ [cytosol] + Phosphate [cytosol] + Chromate [cytosol] | several | - | - | -
Chromate transport out via proton antiport (cytoplasm to periplasm) | H+ [periplasm] + Chromate [cytosol] -> H+ [cytosol] + Chromate [periplasm] | several | - | NP_972348.1 | -
Glutathione export via ABC system (cytoplasm to periplasm) | ATP [cytosol] + Reduced glutathione [cytosol] + H2O [cytosol] -> ADP [cytosol] + H+ [cytosol] + Phosphate [cytosol] + Reduced glutathione [periplasm] | several | - | NP_971531.1 or (NP_970801.1 and NP_973157.1) or (NP_972603.1 and NP_973157.1) or (NP_973156.1 and NP_973157.1) | -
Reduced glutathione via ABC system (periplasm) | ATP [cytosol] + H2O [cytosol] + Reduced glutathione [periplasm] -> ADP [cytosol] + Reduced glutathione [cytosol] + H+ [cytosol] + Phosphate [cytosol] | several | - | - | -
Melibiose transport in via symport (periplasm) | H+ [periplasm] + Melibiose [periplasm] -> H+ [cytosol] + Melibiose [cytosol] | several | - | NP_972060.1 or NP_973304.1 | -
Melibiose transport in via antiport (periplasm) | Melibiose [cytosol] + H+ [periplasm] -> H+ [cytosol] + Melibiose [periplasm] | several | - | - | -